Cardiolipin Biosynthesis CL(12:0/i-21:0/i-21:0/i-24:0) (SMP0528859)

Organism: Mus musculus
Category: Metabolite Pathway / Metabolic

Reactions among these elements
1. Dihydroxyacetone phosphate + NADH => Glycerol 3-phosphate + NAD; enzyme: Glycerol-3-phosphate dehydrogenase [NAD(+)], cytoplasmic (Gpd1)
2. Lauroyl-CoA + Glycerol 3-phosphate => Coenzyme A + LysoPA(12:0/0:0); enzyme: Glycerol-3-phosphate acyltransferase (Gpam), glycerol-3-phosphate acyltransferase

Proteins
Glycerol-3-phosphate dehydrogenase [NAD(+)], cytoplasmic (Gpd1, P13707); Glycerol-3-phosphate dehydrogenase [NAD(+)], cytoplasmic (Gpd1, Q5DTS5); 1-Acyl-sn-glycerol-3-phosphate acyltransferase epsilon (Agpat5, Q9D1E8); 1-acyl-sn-glycerol-3-phosphate acyltransferase epsilon (Agpat5, Q8CGN6); Phosphatidate cytidylyltransferase 2 (Cds2, Q99L43); Phosphatidate cytidylyltransferase 2 (Cds2, Q6NSU1); CDP-diacylglycerol--glycerol-3-phosphate 3-phosphatidyltransferase, mitochondrial (Pgs1, Q8BHF7); CDP-diacylglycerol--glycerol-3-phosphate 3-phosphatidyltransferase, mitochondrial (Pgs1, Q8R4R7); Phosphatidylglycerophosphatase and protein-tyrosine phosphatase 1 (Ptpmt1, Q66GT5); Phosphatidylglycerophosphatase and protein-tyrosine phosphatase 1 (Ptpmt1, Q9D622); Glycerol-3-phosphate acyltransferase; Cardiolipin synthase

Genes in the diagram
Gpam, Crls1

Metabolites
CDP-DG(i-21:0/i-24:0); Coenzyme A; Cytidine monophosphate; Cytidine triphosphate; Dihydroxyacetone phosphate; Glycerol 3-phosphate; Hydrogen Ion; Isoheneicosanoyl-CoA; Lauroyl-CoA; LysoPA(12:0/0:0); NAD; NADH; PG(16:0/16:0); Phosphate; Pyrophosphate; Water

Summary
Cardiolipin (CL) is an important component of the inner mitochondrial membrane where it constitutes about 20% of the total lipid composition. It is essential for the optimal function of numerous enzymes that are involved in mitochondrial energy metabolism (Wikipedia). Cardiolipin biosynthesis occurs mainly in the mitochondria, but there also exists an alternative synthesis route for CDP-diacylglycerol that takes place in the endoplasmic reticulum. This second route may supplement this pathway. All membrane-localized enzymes are coloured dark green in the image. First, dihydroxyacetone phosphate (or glycerone phosphate) from glycolysis is used by the cytosolic enzyme glycerol-3-phosphate dehydrogenase [NAD(+)] to synthesize sn-glycerol 3-phosphate. Second, the mitochondrial outer membrane enzyme glycerol-3-phosphate acyltransferase esterifies an acyl-group to the sn-1 position of sn-glycerol 3-phosphate to form 1-acyl-sn-glycerol 3-phosphate (lysophosphatidic acid or LPA). Third, the enzyme 1-acyl-sn-glycerol-3-phosphate acyltransferase converts LPA into phosphatidic acid (PA or 1,2-diacyl-sn-glycerol 3-phosphate) by esterifying an acyl-group to the sn-2 position of the glycerol backbone. PA is then transferred to the inner mitochondrial membrane to continue cardiolipin synthesis. Fourth, magnesium-dependent phosphatidate cytidylyltransferase catalyzes the conversion of PA into CDP-diacylglycerol. Fifth, CDP-diacylglycerol--glycerol-3-phosphate 3-phosphatidyltransferase synthesizes phosphatidylglycerophosphate (PGP). Sixth, phosphatidylglycerophosphatase and protein-tyrosine phosphatase dephosphorylates PGP to form phosphatidylglycerol (PG). Last, cardiolipin synthase catalyzes the synthesis of cardiolipin by transferring a phosphatidyl group from a second CDP-diacylglycerol to PG. It requires a divalent metal cation cofactor.

References
PMID 3027100, PMID 3755721, PMID 3015943, PMID 1721057, PMID 16682971, PMID 16141072